A KEGG organism pathway
Organism: Rhizobium etli CIAT 652 (Prokaryotes > Bacteria > Alphaproteobacteria > Rhizobium)
Genes are placed on KEGG's reference pathway by orthology. The organism may not use every step.

Reaction sequence 1
1) L-Glutamate => gamma-L-Glutamyl-L-cysteine. ATP + L-Glutamate + L-Cysteine <=> ADP + Orthophosphate + gamma-L-Glutamyl-L-cysteine (R00894, EC 6.3.2.2). Catalysed by glutamate---cysteine ligase: gshA (RHECIAT_CH0000888).
2) gamma-L-Glutamyl-L-cysteine => Glutathione. ATP + gamma-L-Glutamyl-L-cysteine + Glycine <=> ADP + Orthophosphate + Glutathione (R00497, EC 6.3.2.3). Catalysed by glutathione synthase: gshB (RHECIAT_CH0000360).

Further reactions
  5-Oxoproline => L-Glutamate. ATP + 5-Oxoproline + 2 H2O <=> ADP + Orthophosphate + L-Glutamate (R00251, EC 3.5.2.9). Catalysed by 5-oxoprolinase (ATP-hydrolysing) subunit A: RHECIAT_CH0003760.
  NADPH + Glutathione disulfide => NADP+ + Glutathione. 2 Glutathione + NADP+ <=> Glutathione disulfide + NADPH + H+ (R00115, EC 1.8.1.7). Catalysed by glutathione reductase (NADPH): gor (RHECIAT_CH0002467).
  Glutathione => Glutathione disulfide. Hydrogen peroxide + 2 Glutathione <=> Glutathione disulfide + 2 H2O (R00274, EC 1.11.1.9). Catalysed by glutathione peroxidase: btuE (RHECIAT_CH0001669).
  Glutathione => Cys-Gly + L-Glutamate. Glutathione + H2O <=> Cys-Gly + L-Glutamate (R00494, EC 3.4.19.13). Catalysed by gamma-glutamyltranspeptidase / glutathione hydrolase: ggt1 (RHECIAT_CH0002204), ggt2 (RHECIAT_CH0003786).
  Cys-Gly => Glycine + L-Cysteine. Cys-Gly + H2O <=> L-Cysteine + Glycine (R00899, EC 3.4.11.1, 3.4.11.2). Catalysed by leucyl aminopeptidase: pepA (RHECIAT_CH0001524), RHECIAT_CH0000258; aminopeptidase N: pepN (RHECIAT_CH0001393).
  Glutathione + L-Amino acid => (5-L-Glutamyl)-L-amino acid + Cys-Gly. Glutathione + L-Amino acid <=> Cys-Gly + (5-L-Glutamyl)-L-amino acid (R01262, EC 2.3.2.2). Catalysed by gamma-glutamyltranspeptidase / glutathione hydrolase: ggt1, ggt2.
  RX + Glutathione => R-S-Glutathione. RX + Glutathione <=> Halide + R-S-Glutathione (R03522, EC 2.5.1.18). Catalysed by glutathione S-transferase: gstch8 (RHECIAT_CH0002416), RHECIAT_CH0001098, gstch1 (RHECIAT_CH0000318), gstch4 (RHECIAT_CH0001233), gstch2 (RHECIAT_CH0000347), gsta (RHECIAT_PA0000164), gstch6 (RHECIAT_CH0001371), gstch9 (RHECIAT_CH0002523), gstch5 (RHECIAT_CH0001239), RHECIAT_CH0001288, gstch7 (RHECIAT_CH0001550), gstch10 (RHECIAT_CH0004302).
  R-S-Glutathione => R-S-Cysteinylglycine + L-Glutamate. R-S-Glutathione + H2O <=> R-S-Cysteinylglycine + L-Glutamate (R03916, EC 2.3.2.2). Catalysed by gamma-glutamyltranspeptidase / glutathione hydrolase: ggt1, ggt2.
  R-S-Cysteinylglycine => S-Substituted L-cysteine + Glycine. R-S-Cysteinylglycine + H2O <=> S-Substituted L-cysteine + Glycine (R04951, EC 3.4.11.1, 3.4.11.2). Catalysed by leucyl aminopeptidase: pepA, RHECIAT_CH0000258; aminopeptidase N: pepN.
  Glutathione <=> Cys-Gly + 5-Oxoproline (R11861, EC 4.3.2.7). Catalysed by glutathione-specific gamma-glutamylcyclotransferase: chaC (RHECIAT_CH0004077), RHECIAT_PC0000077, RHECIAT_CH0003334.
  Glutathione => Glutathione disulfide. 2 Glutathione + ROOH <=> Glutathione disulfide + H2O + ROH (R12578, EC 1.11.1.27). Catalysed by glutaredoxin/glutathione-dependent peroxiredoxin: RHECIAT_CH0001063.
  NADP+ => NADPH. Isocitrate + NADP+ <=> 2-Oxoglutarate + CO2 + NADPH + H+ (R00267, EC 1.1.1.42). Catalysed by isocitrate dehydrogenase: icd (RHECIAT_CH0002414).
  NADP+ => NADPH. 6-Phospho-D-gluconate + NADP+ <=> D-Ribulose 5-phosphate + CO2 + NADPH + H+ (R01528, EC 1.1.1.44). Catalysed by 6-phosphogluconate dehydrogenase: gnd (RHECIAT_CH0002570), RHECIAT_CH0003729.
  NADP+ => NADPH. beta-D-Glucose 6-phosphate + NADP+ <=> D-Glucono-1,5-lactone 6-phosphate + NADPH + H+ (R02736, EC 1.1.1.363, 1.1.1.49). Catalysed by glucose-6-phosphate 1-dehydrogenase: zwf1 (RHECIAT_CH0000785), zwf2 (RHECIAT_CH0001273).
  L-Ornithine => Putrescine. L-Ornithine <=> Putrescine + CO2 (R00670, EC 4.1.1.17). Catalysed by ornithine decarboxylase: RHECIAT_CH0000121, RHECIAT_CH0003899.

This pathway is Glutathione metabolism - Rhizobium etli CIAT 652.
KEGG pathway rec00480
Class: Metabolism > Metabolism of other amino acids

Modules complete in this genome
  Glutathione biosynthesis, glutamate => glutathione (M00118)
